One subsystem of AGORA2 Escherichia coli MP021017 9, a genome-scale metabolic model of Escherichia coli MP021017 9, version 2.01: 26 reactions and 28 genes.

- cellobiose + H2O -> 2 D-glucose in the cytosol. 1,4-beta-D-Glucan glucohydrolase (EC 3.2.1.21), encoded by WP_001685172.1.
- H2O + alpha-Methyl-D-glucoside <-> D-glucose + methanol in the cytosol. beta-glucosidase (methyl-alpha-D-glucoside) (EC 3.2.1.21), encoded by WP_001685172.1.
- H2O + beta-Methylglucoside <-> D-glucose + methanol in the cytosol. beta-glucosidase (EC 3.2.1.21), encoded by WP_001685172.1.
- Maltose + phosphate <-> beta D-Glucose 1-phosphate + D-glucose in the cytosol. Maltose phosphorylase (EC 2.4.1.8), encoded by ECMP0210179_RS06960 and ECMP0210179_RS06960.
- phosphate + Trehalose <-> beta D-Glucose 1-phosphate + D-glucose in the cytosol. alpha,alpha-Trehalose:orthophosphate beta-D-glucosyltransferase (EC 2.4.1.64), encoded by ECMP0210179_RS06960 and ECMP0210179_RS06960.
- 2 Sucrose <-> 1F-beta-D-Fructosylsucrose + D-glucose in the cytosol. Sucrose:sucrose 1F-beta-D-fructosyltransferase, encoded by WP_001488643.1 or ECMP0210179_RS04795.
- H2O + Sucrose 6-phosphate -> D-Fructose + D-Glucose 6-phosphate in the cytosol. beta-fructofuranosidase (EC 3.2.1.26), encoded by ECMP0210179_RS25230.
- D-Glucose 6-phosphate + UDPglucose -> H+ + alpha,alpha-Trehalose 6-phosphate + UDP in the cytosol. alpha,alpha-trehalose-phosphate synthase (UDP-forming) (EC 2.4.1.15), encoded by ECMP0210179_RS10570.
- H2O + alpha,alpha-Trehalose 6-phosphate -> D-Glucose 6-phosphate + D-glucose in the cytosol. trehalose-6-phosphate hydrolase (EC 3.2.1.93), encoded by ECMP0210179_RS24010.
- H2O + alpha,alpha-Trehalose 6-phosphate -> phosphate + Trehalose in the cytosol. trehalose-phosphatase (EC 3.1.3.12), encoded by ECMP0210179_RS10575.
- Trehalose <-> Maltose in the cytosol. maltose trehalose isomerase (EC 5.4.99.16), encoded by WP_001685461.1 or ECMP0210179_RS16530.
- Maltose + maltotriose -> D-glucose + Maltotetraose in the cytosol. Amylomaltase (maltotriose) (EC 2.4.1.25), encoded by ECMP0210179_RS19245.
- Maltose + Maltotetraose -> D-glucose + maltopentaose in the cytosol. Amylomaltase (maltotetraose) (EC 2.4.1.25), encoded by ECMP0210179_RS19245.
- Maltose + maltopentaose -> D-glucose + Maltohexaose in the cytosol. Amylomaltase (maltopentaose) (EC 2.4.1.25), encoded by ECMP0210179_RS19245.
- Maltose + Maltohexaose -> D-glucose + maltoheptaose in the cytosol. Amylomaltase (maltohexaose) (EC 2.4.1.25), encoded by ECMP0210179_RS19245.
- maltoheptaose + phosphate <-> D-Glucose 1-phosphate + Maltohexaose in the cytosol. Maltodextrin phosphorylase (maltoheptaose) (EC 2.4.1.1), encoded by WP_001411461.1 or ECMP0210179_RS19250.
- 3-Phospho-D-glyceroyl phosphate + D-Glucose 1-phosphate <-> 3-Phospho-D-glycerate + Alpha-D-Glucose 1,6-bisphosphate in the cytosol. 3 phospho D glyceroyl phosphate alpha D glucose 1 phosphate 6 phosphotransferase, encoded by ECMP0210179_RS22005.
- maltopentaose + phosphate <-> D-Glucose 1-phosphate + Maltotetraose in the cytosol. Maltodextrin phosphorylase (maltopentaose) (EC 2.4.1.1), encoded by WP_001411461.1 or ECMP0210179_RS19250.
- Maltohexaose + phosphate <-> D-Glucose 1-phosphate + maltopentaose in the cytosol. Maltodextrin phosphorylase (maltohexaose) (EC 2.4.1.1), encoded by WP_001411461.1 or ECMP0210179_RS19250.
- H2O + Maltose -> 2 D-glucose in the cytosol. Alpha-Glucosidase (EC 3.2.1.20), encoded by (WP_001411305.1 or WP_001544238.1) or ECMP0210179_RS02265 or ECMP0210179_RS03765.
- Acetyl-CoA + Maltose <-> Acetyl-maltose + CoA in the cytosol. maltose O-acetyltransferase (EC 2.3.1.79), encoded by ECMP0210179_RS02550 or WP_000102564.1.
- H2O + Trehalose -> 2 D-glucose in the cytosol. Alpha, Alpha-Trehalase (EC 3.2.1.28), encoded by ECMP0210179_RS19775 or (ECMP0210179_RS08760 or WP_000945899.1).
- ADP alpha-D-glucoside(2-) -> ADP + Glycogen + H+ in the cytosol. glycogen synthase (ADPGlc) (EC 2.4.1.21), encoded by ECMP0210179_RS19305.
- Glycogen + phosphate -> D-Glucose 1-phosphate in the cytosol. glycogen phosphorylase, encoded by (ECMP0210179_RS19250 or WP_001411461.1) or (WP_001411470.1 or ECMP0210179_RS19300).
- H2O + Maltose 6-phosphate -> D-Glucose 6-phosphate + D-glucose in the cytosol. maltose-6-phosphate hydrolase (EC 3.2.1.122), encoded by ECMP0210179_RS20780.
- H2O + UDPglucose -> D-Glucose 1-phosphate + 2 H+ + UMP in the cytosol. UDPglucose Pyrophosphohydrolase (EC 3.6.1.45, 3.6.1.8, 3.6.1.9), encoded by ECMP0210179_RS02660.

Genes: ECMP0210179_RS19245, WP_001685172.1, ECMP0210179_RS25230, ECMP0210179_RS22005, ECMP0210179_RS19250, WP_001411461.1, WP_001411470.1, ECMP0210179_RS19300, ECMP0210179_RS19305, WP_001411305.1, WP_001544238.1, ECMP0210179_RS02265, ECMP0210179_RS03765, ECMP0210179_RS20780, ECMP0210179_RS02550, WP_000102564.1, ECMP0210179_RS06960, WP_001685461.1, ECMP0210179_RS16530, WP_001488643.1, ECMP0210179_RS04795, ECMP0210179_RS24010, ECMP0210179_RS10575, ECMP0210179_RS10570, ECMP0210179_RS19775, ECMP0210179_RS08760, WP_000945899.1, ECMP0210179_RS02660

Subsystem: Starch and sucrose metabolism